Propanoate metabolism in Streptococcus agalactiae BSU247
Subsystem of AGORA2 Streptococcus agalactiae BSU247, a genome-scale metabolic model of Streptococcus agalactiae BSU247, version 2.01. It holds 10 reactions and 18 genes.

- 2-Hydroxybutyrate + NAD+ <=> 2-Oxobutanoate + H+ + NADH in the cytosol. 2-Hydroxybutyrate:NAD+ Oxidoreductase (EC 1.1.1.27), encoded by QOR44_RS04470 or WP_000197049.1 or SAG0099_RS116725 or SAG0099_RS112325.
- 2-Oxobutanoate + CoA => Formate + Propanoyl-CoA in the cytosol. 2-Oxobutanoate formate lyase (EC 2.3.1.54), encoded by SAG0099_RS115530 or SAG0099_RS117750.
- choloyl-CoA(4-) + Propanoyl-CoA <=> 3alpha,7alpha,12alpha-trihydroxy-24-oxo-5beta-cholestan-26-oyl-CoA(4-) + CoA in the cytosol. Propanoyl-CoA:acetyl-CoA C-acyltransferase, encoded by WP_000136503.1.
- phosphate + Propanoyl-CoA => CoA + Propanoyl phosphate in the cytosol. Phosphate acetyltransferase (EC 2.3.1.8), encoded by SAG0099_RS111505 or WP_032457659.1.
- ADP + Propanoyl phosphate <=> ATP + Propionate in the cytosol. Propionate kinase (EC 2.7.2.1), encoded by SAG0099_RS118295 or WP_000047534.1.
- (S)-methylmalonyl-CoA(5-) + Pyruvate <=> Oxaloacetate + Propanoyl-CoA in the cytosol. S 2 Methyl 3 oxopropanoyl CoA pyruvate carboxyltransferase, encoded by SAG0099_RS111725 or WP_001016475.1.
- Malonyl-CoA + Pyruvate <=> Acetyl-CoA + Oxaloacetate in the cytosol. Malonyl CoA pyruvate carboxytransferase, encoded by WP_001016475.1 or SAG0099_RS111725.
- Acetoacetate + ATP + CoA => Acetoacetyl-CoA + AMP + Diphosphate in the cytosol. Acetoacetyl Coenzyme A:Acetate Coa-Transferase (EC 6.2.1.16), encoded by (WP_000894042.1 or SAG0099_RS114125) and unknown gene.
- ATP + H+ + Isobutyrate, 2-Methylpropanoate <=> 2-Methylpropanoyl phosphate + ADP in the cytosol. ATP:branched-chain-fatty-acid 1-phosphotransferase, encoded by WP_000869694.1.
- CoA + 3-oxopropanoate + NADP+ <=> H+ + Malonyl-CoA + NADPH in the cytosol. 3-Oxopropanoate:NADP+ oxidoreductase (decarboxylating, CoA-acetylating), encoded by SAG0099_RS111690 or WP_000542442.1.